Nicotinate and nicotinamide metabolism in an organism or community that the file does not name
Subsystem of gel_base_model (margu2/iGEL604-GEM), a genome-scale metabolic model of an organism or community that the file does not name. It holds 19 reactions and 15 genes.

reaction | equation | compartment | EC | gene rule | PMID
NAD+ phosphohydrolase | H2O + NAD+ <-> AMP + Nicotinamide D-ribonucleotide | system | 3.6.1.9, 3.6.1.22 | IB49_10460 | -
ATP:nicotinamide-nucleotide adenylyltransferase | ATP + Nicotinamide D-ribonucleotide <-> NAD+ + Diphosphate | system | 2.7.7.1, 2.7.7.18 | IB49_04475 | -
nicotinamide-D-ribonucleotide amidohydrolase | H2O + Nicotinamide D-ribonucleotide -> Ammonia + Nicotinate D-ribonucleotide | system | 3.5.1.42 | IB49_16705 | -
5-phospho-alpha-D-ribose 1-diphosphate:nicotinate ligase (ADP, diphosphate-forming) | ADP + Orthophosphate + Diphosphate + Nicotinate D-ribonucleotide <-> H2O + ATP + H+ + 5-Phospho-alpha-D-ribose 1-diphosphate + Nicotinate | system | 6.3.4.21 | IB49_01105 | -
Nicotinate-nucleotide:pyrophosphate phosphoribosyltransferase (carboxylating) | CO2 + Diphosphate + Nicotinate D-ribonucleotide <-> 5-Phospho-alpha-D-ribose 1-diphosphate + Quinolinate | system | 2.4.2.19 | IB49_04860 | -
glycerone phosphate:iminosuccinate alkyltransferase (cyclizing) | 2 H2O + Orthophosphate + Quinolinate <-> Glycerone phosphate + Iminoaspartate | system | 2.5.1.72 | IB49_04855 | -
L-aspartate:oxygen oxidoreductase | Oxygen + L-Aspartate <-> Hydrogen peroxide + Iminoaspartate | system | 1.4.3.16 | IB49_04865 | -
nicotinate:NADP+ 6-oxidoreductase (hydroxylating) | H2O + NADP+ + Nicotinate <-> NADPH + H+ + 6-Hydroxynicotinate | system | 1.17.1.5 | IB49_12410 | -
Nicotinate D-ribonucleoside:orthophosphate ribosyltransferase | Orthophosphate + Nicotinate D-ribonucleoside <-> H+ + Nicotinate + alpha-D-Ribose 1-phosphate | system | 2.4.2.1 | IB49_03365 or IB49_18245 | -
N-Ribosylnicotinamide:orthophosphate ribosyltransferase | Orthophosphate + Nicotinamide-beta-riboside <-> Nicotinamide + alpha-D-Ribose 1-phosphate | system | 2.4.2.1 | IB49_03365 or IB49_18245 | -
Deamino-NAD+ nucleotidohydrolase | H2O + Deamino-NAD+ <-> AMP + Nicotinate D-ribonucleotide | system | 3.6.1.9, 3.6.1.22 | IB49_10460 | -
ATP:nicotinamide-nucleotide adenylyltransferase | ATP + Nicotinate D-ribonucleotide <-> Diphosphate + Deamino-NAD+ | system | 2.7.7.1, 2.7.7.18 | IB49_04475 | -
deamido-NAD+:ammonia ligase (AMP-forming) | ATP + Ammonia + Deamino-NAD+ <-> NAD+ + Diphosphate + AMP | system | 6.3.1.5, 6.3.5.1 | IB49_04840 | -
nicotinate D-ribonucleotide phosphohydrolase | H2O + Nicotinate D-ribonucleotide -> Orthophosphate + Nicotinate D-ribonucleoside | system | 3.1.3.5, 3.1.3.- | IB49_08200 | -
nicotinamide ribonucleotide phosphohydrolase | H2O + Nicotinamide D-ribonucleotide -> Orthophosphate + Nicotinamide-beta-riboside | system | 3.1.3.5, 3.1.3.- | IB49_08200 | -
NADPH:NAD+ oxidoreductase | NAD+ + NADPH <-> NADH + NADP+ | system | 1.6.1.1, 1.6.1.2, 1.6.1.3 | IB49_09795 | -
succinate-semialdehyde:NAD+ oxidoreductase | H2O + NAD+ + Succinate semialdehyde <-> NADH + Succinate + H+ | system | 1.2.1.16, 1.2.1.24 | IB49_05715 | -
succinate-semialdehyde:NADP+ oxidoreductase | H2O + NADP+ + Succinate semialdehyde <-> NADPH + Succinate + H+ | system | 1.2.1.16, 1.2.1.79 | IB49_05715 | -
(S)-2-hydroxymethylglutarate:NAD+ oxidoreductase | NADH + H+ + 2-Formylglutarate <-> NAD+ + (S)-2-(Hydroxymethyl)glutarate | system | 1.1.1.291 | IB49_17995 | -